One subsystem of bsubtilis (hollowjellyfish0405/GEM-Analysis-gapseq-AlphaGEM-Zebrafish), a genome-scale metabolic model of an organism or community that the file does not name: 15 reactions and 3 genes.

reaction | equation | compartment | EC | gene rule | PMID
ATP:2'-deoxy-5-hydroxymethylcytidine-5'-diphosphate phosphotransferase | ATP + 2'-Deoxy-5-hydroxymethylcytidine-5'-diphosphate ⇌ ADP + 2'-Deoxy-5-hydroxymethylcytidine-5'-triphosphate | cytosol | 2.7.4.6 | sp_P31103_P31103 | -
ATP:UDP phosphotransferase | ATP + UDP ⇌ ADP + UTP | cytosol | 2.7.4.6 | sp_P31103_P31103 | -
ATP:GDP phosphotransferase | ATP + GDP ⇌ ADP + GTP | cytosol | 2.7.4.6 | sp_P31103_P31103 | -
ATP:nucleoside-diphosphate phosphotransferase | ATP + NDP ⇌ ADP + NTP | cytosol | 2.7.4.6 | sp_P31103_P31103 | -
ATP:CDP phosphotransferase | ATP + CDP ⇌ ADP + CTP | cytosol | 2.7.4.6 | sp_P31103_P31103 | -
ATP:IDP phosphotransferase | ATP + IDP ⇌ ADP + ITP | cytosol | 2.7.4.6 | sp_P31103_P31103 | -
ATP:dADP phosphotransferase | ATP + dADP ⇌ ADP + dATP | cytosol | 2.7.4.6 | sp_P31103_P31103 | -
ATP:dGDP phosphotransferase | ATP + dGDP ⇌ ADP + dGTP | cytosol | 2.7.4.6 | sp_P31103_P31103 | -
ATP:dTMP phosphotransferase | H+ + ATP + dTMP ⇌ ADP + dTDP | cytosol | 2.7.4.12, 2.7.4.13, 2.7.4.9 | sp_P37537_P37537 | -
ATP:dTDP phosphotransferase | ATP + dTDP ⇌ ADP + TTP | cytosol | 2.7.4.6 | sp_P31103_P31103 | -
ATP:dUMP phosphotransferase | H+ + ATP + dUMP ⇌ ADP + dUDP | cytosol | 2.7.4.12, 2.7.4.13, 2.7.4.9 | sp_P37537_P37537 | -
ATP:dUDP phosphotransferase | ATP + dUDP ⇌ ADP + dUTP | cytosol | 2.7.4.6 | sp_P31103_P31103 | -
ATP:dCDP phosphotransferase | ATP + dCDP ⇌ ADP + dCTP | cytosol | 2.7.4.6 | sp_P31103_P31103 | -
ATP:dIDP phosphotransferase | ATP + dIDP ⇌ ADP + dITP | cytosol | 2.7.4.6 | sp_P31103_P31103 | -
ATP:deoxynucleoside-phosphate phosphotransferase | ATP + Deoxynucleoside phosphate ⇌ ADP + Deoxynucleoside diphosphate | cytosol | 2.7.4.25, 2.7.4.14, 2.7.4.13 | sp_P38493_P38493 | -

Subsystem: pyrimidine deoxyribonucleotide phosphorylation